Carotenoid biosynthesis in Oribacterium parvum ACB1
Subsystem of 796943.122 (emmamglass/ProbioticsAndWomensHealth), a genome-scale metabolic model of Oribacterium parvum ACB1. It holds 3 reactions and 1 gene.
The model file names no subsystems; reactions are grouped by the subsystem or pathway that their identifiers have in BiGG, VMH, KEGG or MetaCyc, so a group may be only a fragment of its pathway.
The model names genes by KEGG entries, such as mjl:Mjls_5459. These are probably homologs, not this organism's own genes.

reaction | equation | compartment | EC | gene rule | PMID
rxn07372 | gamma-Carotene -> Chlorobactene + 4 H+ | cytosol | - | mjl:Mjls_5459 | -
rxn07647 | beta-Carotene -> beta-Isorenieratene + 4 H+ | cytosol | - | mjl:Mjls_5459 | -
rxn07648 | beta-Isorenieratene -> 4 H+ + Isorenieratene | cytosol | - | mjl:Mjls_5459 | -